Ubiquinone and other terpenoid-quinone biosynthesis in Lactobacillus delbrueckii subsp. bulgaricus
Subsystem of Lactobacillus delbrueckii subsp. bulgaricus ATCC BAA-365 (Tjmoutinho/Lactobacillus), a genome-scale metabolic model of Lactobacillus delbrueckii subsp. bulgaricus. It holds 6 reactions.
The model file names no subsystems; reactions are grouped by the subsystem or pathway that their identifiers have in BiGG, VMH, KEGG or MetaCyc, so a group may be only a fragment of its pathway.

1. S-adenosyl-L-methionine:3-(all-trans-octaprenyl)benzene-1,2-diol 2-O-methyltransferase, EC 2.1.1.222
   S-Adenosyl-L-methionine + 2-Octaprenyl-6-hydroxyphenol => S-Adenosyl-homocysteine + H+ + 2-Octaprenyl-6-methoxyphenol  (cytosol)

2. rxn03397_c, EC 2.1.1.201
   S-Adenosyl-L-methionine + 2-Octaprenyl-6-methoxy-1,4-benzoquinone => S-Adenosyl-homocysteine + H+ + 2-Octaprenyl-3-methyl-6-methoxy-1,4-benzoquinone  (cytosol)

3. 2-Octaprenyl-3-methyl-6-methoxy-1,4-benzoquinone ,NADPH2:oxygen oxidoreductase, EC 1.14.13.-
   NADPH + O2 + H+ + 2-Octaprenyl-3-methyl-6-methoxy-1,4-benzoquinone => H2O + NADP + 2-Octaprenyl-3-methyl-5-hydroxy-6-methoxy-1,4-benzoquinone  (cytosol)

4. 3-demethylubiquinone-9 3-o-methyltransferase, EC 2.1.1.64
   S-Adenosyl-L-methionine + 2-Octaprenyl-3-methyl-5-hydroxy-6-methoxy-1,4-benzoquinone => S-Adenosyl-homocysteine + H+ + Ubiquinone-8  (cytosol)

5. all-trans-octaprenyl-diphosphate:4-hydroxybenzoate 3-octaprenyltransferase, EC 2.5.1.-, 2.5.1.39
   4-Hydroxybenzoate + Farnesylfarnesylgeraniol => PPi + H+ + 3-Octaprenyl-4-hydroxybenzoate  (cytosol)

6. 3-octaprenyl-4-hydroxybenzoate carboxy-lyase, EC 4.1.1.-
   H+ + 3-Octaprenyl-4-hydroxybenzoate => CO2 + 2-Octaprenylphenol  (cytosol)